1263018.0 (lanl/friendlyNets), a genome-scale metabolic model of Firmicutes bacterium CAG:321: subsystems with one or two reactions
The model file names no subsystems; reactions are grouped by the subsystem or pathway that their identifiers have in BiGG, VMH, KEGG or MetaCyc, so a group may be only a fragment of its pathway.

Starch and sucrose metabolism
1. maltose glucohydrolase, EC 3.2.1.20
   H2O + Maltose → 2 D-Glucose  (cytosol)
   Genes: CDE39487.1
2. Maltodextrin glucosidase (maltotriose), EC 2.4.1.8, 3.2.1.20
   D-Glucose + Maltose → Amylotriose + H2O  (cytosol)

(aminomethyl)phosphonate degradation
1. diphosphate phosphohydrolase, EC 3.6.1.1
   H2O + PPi → 2 Phosphate + H+  (cytosol)
   Genes: CDE39548.1

Taurine and hypotaurine metabolism
1. ATP:acetate phosphotransferase, EC 2.7.2.1, 2.7.2.15
   ATP + Acetate ⇌ Acetylphosphate + ADP  (cytosol)
   Genes: CDE39547.1
2. acetyl-CoA:phosphate acetyltransferase, EC 2.3.1.8
   CoA + Acetylphosphate → Phosphate + Acetyl-CoA  (cytosol)

poly(ribitol phosphate) wall teichoic acid biosynthesis I (B. subtilis)
1. UDP-N-acetyl-D-mannosamine:N-acetyl-beta-D-glucosaminyldiphosphoundecaprenol beta-1,4-N-acetylmannosaminyltransferase, EC 2.4.1.187
   UDP-N-acetyl-D-mannosamine + Undecaprenyl diphospho N-acetyl-glucosamine ⇌ N-Acetyl-beta-D-mannosaminyl-1,4-N-acetyl-D- glucosaminyldiphosphoundecaprenol + UDP  (cytosol)
   Genes: CDE39331.1

Pantothenate and CoA biosynthesis
1. ATP:pantetheine-4'-phosphate adenylyltransferase, EC 2.7.7.3
   Phosphopantetheine + ATP → Dephospho-CoA + PPi  (cytosol)
   Genes: CDE39691.1
2. CoA:apo-[acyl-carrier-protein] pantetheinephosphotransferase, EC 2.7.8.-, 2.7.8.7
   CoA + apo-ACP → Adenosine 3-5-bisphosphate + ACP  (cytosol)

Lysine degradation
1. L-Lysine 2,3-aminomutase, EC 5.4.3.2
   L-Lysine ⇌ L-beta-Lysine  (cytosol)
   Genes: CDE39043.1
2. 6-Amino-2-oxohexanoate cyclation
   2-Oxo-6-aminocaproate → delta1-Piperideine-2-carboxylate + H2O + H+  (cytosol)

Aminoacyl-tRNA biosynthesis
1. L-Proline:tRNA(Pro) ligase (AMP-forming), EC 6.1.1.15
   tRNA(Pro) + ATP + L-Proline → L-Prolyl-tRNA(Pro) + PPi + AMP + 2 H+  (cytosol)
   Genes: CDE39290.1

D-Glutamine and D-glutamate metabolism
1. UDP-N-acetylmuramate:L-alanine ligase (ADP-forming), EC 6.3.2.8
   UDP-MurNAc + ATP + L-Alanine → UDP-N-acetylmuramoyl-L-alanine + ADP + Phosphate + H+  (cytosol)
   Genes: CDE39316.1
2. UDP-N-acetylmuramoyl-L-alanine:D-glutamate ligase(ADP-forming), EC 6.3.2.9
   ATP + D-Glutamate + UDP-N-acetylmuramoyl-L-alanine → ADP + Phosphate + H+ + UDP-N-acetylmuramoyl-L-alanyl-D-glutamate  (cytosol)

Glutathione metabolism
1. glutathione gamma-glutamylaminopeptidase, EC 2.3.2.2, 3.4.19.13
   H2O + GSH → L-Glutamate + Cys-Gly  (cytosol)
2. L-cysteinylglycine dipeptidase, EC 3.4.11.1, 3.4.11.2, 3.4.11.23
   Cys-Gly + H2O ⇌ Glycine + L-Cysteine  (cytosol)
   Genes: CDE39278.1

ATP biosynthesis
1. F(1)-ATPase, EC 3.6.3.14, 7.1.2.2
   4 H+ [extracellular space] + ADP [cytosol] + Phosphate [cytosol] ⇌ H2O [cytosol] + ATP [cytosol] + 3 H+ [cytosol]
   Genes: CDE38833.1 and CDE38834.1

Carbon fixation in photosynthetic organisms
1. D-fructose-6-phosphate D-erythrose-4-phosphate-lyase (adding phosphate; acetyl-phosphate-forming), EC 4.1.2.22
   Phosphate + D-fructose-6-phosphate → D-Erythrose4-phosphate + H2O + Acetylphosphate  (cytosol)
   Genes: CDE39645.1
2. D-Fructose 6-phosphate:D-glyceraldehyde-3-phosphate glycolaldehyde transferase, EC 2.2.1.1
   D-fructose-6-phosphate + Glyceraldehyde3-phosphate ⇌ D-Xylulose5-phosphate + D-Erythrose4-phosphate  (cytosol)
   Genes: CDE39324.1

Fatty acid biosynthesis
1. Palmitate:CoA ligase (AMP-forming), EC 6.2.1.3
   Palmitate + ATP + CoA → Palmitoyl-CoA + PPi + AMP + H+  (cytosol)
   Genes: CDE38852.1 or CDE39844.1

Butanoate metabolism
1. Acetoacetate:CoA ligase (AMP-forming), EC 6.2.1.16
   Acetoacetate + ATP + CoA → Acetoacetyl-CoA + PPi + AMP + H+  (cytosol)
   Genes: CDE38852.1 or CDE39844.1

Pyruvate metabolism
1. ATP:pyruvate,phosphate phosphotransferase, EC 2.7.9.1
   ATP + Phosphate + Pyruvate → Phosphoenolpyruvate + PPi + AMP + 2 H+  (cytosol)
   Genes: CDE39678.1

enterobacterial common antigen biosynthesis
1. UDP-N-acetyl-D-glucosamine:undecaprenyl-phosphate N-acetyl-D-glucosamine phosphotransferase, EC 2.7.8.33
   UDP-N-acetylglucosamine + Undecaprenylphosphate ⇌ UMP + Undecaprenyl diphospho N-acetyl-glucosamine  (cytosol)
   Genes: CDE39327.1

long-chain fatty acid activation
1. acyl-coenzyme A ligase, EC 6.2.1.3
   ocdca + ATP + CoA → strcoa + PPi + AMP + H+  (cytosol)
   Genes: CDE38852.1 or CDE39844.1
2. acyl-coenzyme A ligase, EC 6.2.1.3
   Myristic acid + ATP + CoA → Myristoyl-CoA + PPi + AMP + H+  (cytosol)
   Genes: CDE38852.1 or CDE39844.1

Valine, leucine and isoleucine biosynthesis
1. 2-Oxo-4-methyl-3-carboxypentanoate decarboxylation
   2-isopropyl-3-oxosuccinate + H+ → 4MOP + CO2  (cytosol)

Tryptophan metabolism
1. rxn02989
   2-Amino-3-carboxymuconate semialdehyde → Quinolinate + H2O  (cytosol)

L-lysine degradation VII
1. RXN-8243
   H2O2 + 2-Oxo-6-aminocaproate → 5-Aminopentanoate + H2O + CO2  (cytosol)

Fatty Acid Degradation
1. Acetyl-CoA:acetyl-CoA C-acetyltransferase, EC 2.3.1.9
   2 Acetyl-CoA → CoA + Acetoacetyl-CoA  (cytosol)

glycine betaine biosynthesis IV (from glycine)
1. S-adenosyl-L-methionine:N,N-dimethylglycine N-methyltransferase, EC 2.1.1.-, 2.1.1.157, 2.1.1.161
   BET + S-Adenosyl-homocysteine + H+ → S-Adenosyl-L-methionine + Dimethylglycine  (cytosol)
2. S-adenosyl-L-methionine:sarcosine N-methyltransferase, EC 2.1.1.-, 2.1.1.156, 2.1.1.157
   S-Adenosyl-homocysteine + Dimethylglycine + H+ → Sarcosine + S-Adenosyl-L-methionine  (cytosol)

D-Alanine metabolism
1. D-Alanine:2-oxoglutarate aminotransferase, EC 2.6.1.21
   D-Glutamate + Pyruvate → 2-Oxoglutarate + D-Alanine  (cytosol)
2. alanine racemase, EC 5.1.1.1
   L-Alanine → D-Alanine  (cytosol)

Citrate cycle (TCA cycle)
1. Succinate:CoA ligase (GDP-forming), EC 6.2.1.4
   Succinate + CoA + GTP → Succinyl-CoA + Phosphate + GDP  (cytosol)

Methane metabolism
1. D-fructose-1,6-bisphosphate D-glyceraldehyde-3-phosphate-lyase (glycerone-phosphate-forming), EC 4.1.2.13
   D-fructose-1,6-bisphosphate → Glycerone-phosphate + Glyceraldehyde3-phosphate  (cytosol)

rubber biosynthesis
1. Farnesyl diphosphate:Isopentenyl diphosphate farnesyl cistransferase, EC 2.5.1.-
   Farnesyldiphosphate + Isopentenyldiphosphate → trans,trans,cis-Geranylgeranyl diphosphate + PPi + H+  (cytosol)

Biotin metabolism
1. S-Adenosyl-L-methionine:8-amino-7-oxononanoate aminotransferase, EC 2.6.1.62
   8-Amino-7-oxononanoate + S-Adenosyl-L-methionine → 7-8-Diaminononanoate + S-Adenosyl-4-methylthio-2-oxobutanoate  (cytosol)

Synthesis and degradation of ketone bodies
1. succinyl-CoA:acetoacetate CoA-transferase, EC 2.8.3.5
   Succinate + Acetoacetyl-CoA → Succinyl-CoA + Acetoacetate  (cytosol)
2. (S)-3-hydroxy-3-methylglutaryl-CoA acetoacetate-lyase (acetyl-CoA-forming), EC 4.1.3.4
   Acetyl-CoA + Acetoacetate → HMG-CoA  (cytosol)

vancomycin resistance I
1. D-Ala-D-Ala dipeptidase, EC 3.4.13.22, 3.4.17.14
   H2O + Ala-Ala → 2 D-Alanine  (cytosol)

Thiamine metabolism
1. 1-Deoxy-D-xylulose-5-phosphate pyruvate-lyase (carboxylating), EC 2.2.1.7
   Pyruvate + H+ + Glyceraldehyde3-phosphate → CO2 + 1-deoxy-D-xylulose5-phosphate  (cytosol)
2. ATP:thiamin-phosphate phosphotransferase, EC 2.7.4.16
   ATP + H+ + Thiamine phosphate → ADP + TPP  (cytosol)

Propanoate metabolism
1. Acetoacetyl-CoA:acetate CoA-transferase, EC 2.8.3.-, 2.8.3.8
   Acetate + Acetoacetyl-CoA → Acetyl-CoA + Acetoacetate  (cytosol)

pyridoxal 5'-phosphate biosynthesis II
1. pyridoxal 5'-phosphate synthase (glutamine hydrolyzing), EC 4.3.3.6
   L-Glutamine + ribose-5-phosphate + Glyceraldehyde3-phosphate → 3 H2O + Phosphate + Pyridoxal phosphate + L-Glutamate + H+  (cytosol)

L-methionine biosynthesis I
1. rxn41492_c0
   Dehydroalanine → 2-iminiopropanoate  (cytosol)
2. rxn44493_c0
   H2O + 2-iminiopropanoate → NH3 + Pyruvate  (cytosol)

L-cysteine degradation II
1. rxn47875_c0
   L-Cysteine → H+ + H2S + Dehydroalanine  (cytosol)

sulfur oxidation II (Fe+3-dependent)
1. R08677, EC 1.13.11.18
   GSH + S → S-Sulfanylglutathione  (cytosol)

sulfide oxidation III (persulfide dioxygenase)
1. S-sulfanylglutathione:oxygen oxidoreductase, EC 1.13.11.18
   H2O + O2 + S-Sulfanylglutathione → GSH + H+ + Sulfite  (cytosol)

2-aminoethylphosphonate degradation III
1. (2-aminoethyl)phosphonate,2-oxoglutarate:oxygen oxidoreductase (1-hydroxylating), EC 1.14.11.46
   O2 + 2-Oxoglutarate + Ciliatine → 1-Hydroxy-2-aminoethylphosphonate + CO2 + Succinate  (cytosol)
2. 2-amino-1-hydroxyethylphosphonate:oxygen 1-oxidoreductase (glycine-forming), EC 1.13.11.78
   O2 + 1-Hydroxy-2-aminoethylphosphonate → Phosphate + Glycine + 2 H+  (cytosol)